Methane metabolism in an organism or community that the file does not name
Subsystem of Burkholderia_SEED_model (YongNie-PKU/GSMM-models), a genome-scale metabolic model of an organism or community that the file does not name. It holds 9 reactions and 13 genes.
The model file names no subsystems; reactions are grouped by the subsystem or pathway that their identifiers have in BiGG, VMH, KEGG or MetaCyc, so a group may be only a fragment of its pathway.

- NAD + S-(Hydroxymethyl)glutathione <-> NADH + H+ + S-Formylglutathione in the cytosol_0. S-(hydroxymethyl)glutathione dehydrogenase (EC 1.-.-.-, 1.1.1.284), encoded by ABE32221.1.
- H+ + 3-Sulfopyruvate <-> CO2 + Sulfoacetaldehyde in the cytosol_0. sulfopyruvate carboxy-lyase (EC 4.1.1.79), encoded by ABE33752.1.
- D-arabino-6-Phospho-hex-3-ulose <-> D-fructose-6-phosphate in the cytosol_0. D arabino hex 3 ulose 6 phosphate isomerase (EC 5.3.1.27), encoded by ABE33371.1.
- ATP + D-fructose-6-phosphate <-> ADP + H+ + D-fructose-1,6-bisphosphate in the cytosol_0. ATP:D-fructose-6-phosphate 1-phosphotransferase (EC 2.7.1.11), encoded by ABE29042.1.
- H2O + D-fructose-1,6-bisphosphate -> Phosphate + D-fructose-6-phosphate in the cytosol_0. D-Fructose-1,6-bisphosphate 1-phosphohydrolase (EC 3.1.3.11), encoded by (ABE32025.1 or ABE33541.1) or ABE28985.1.
- D-fructose-1,6-bisphosphate <-> Glycerone-phosphate + Glyceraldehyde3-phosphate in the cytosol_0. D fructose 1 6 bisphosphate D glyceraldehyde 3 phosphate lyase glycerone phosphate forming (EC 4.1.2.13), encoded by (ABE33544.1 or ABE32243.1) or ABE34628.1.
- H+ + Coenzyme F420 + 5,10-Methylenetetrahydromethanopterin <-> Reduced coenzyme F420 + 5,10-Methenyltetrahydromethanopterin in the cytosol_0. 5,10-Methylenetetrahydromethanopterin:coenzyme-F420 oxidoreductase (EC 1.12.98.2, 1.5.98.1, 1.5.99.9), encoded by ABE33560.1 or ABE33560.1.
- H2O + 5,10-Methenyltetrahydromethanopterin <-> H+ + 5-Formyl-H4MPT in the cytosol_0. 5,10-Methenyltetrahydromethanopterin 10-hydrolase (decyclizing) (EC 3.5.4.27), encoded by ABE33558.1.
- Methanofuran + 5-Formyl-H4MPT -> H+ + Formylmethanofuran + H4MPT in the cytosol_0. Formylmethanofuran 5 6 7 8 tetrahydromethanopterin 5 formyltransferase (EC 2.3.1.101), encoded by ABE33528.1.